One subsystem of filtered-Reactions.tbl (DriesClose/Validation-PaRMMoSaHN), a genome-scale metabolic model of an organism or community that the file does not name: 8 reactions and 5 genes.

1. L-Aspartate:2-oxoglutarate aminotransferase, EC 2.6.1.1
   2-Oxoglutarate + L-Aspartate <=> L-Glutamate + Oxaloacetate  (cytosol)
   Genes: BCPNCO_02110 or BCPNCO_09390 or BCPNCO_12185

2. L-Phenylalanine:2-oxoglutarate aminotransferase, EC 2.6.1.1, 2.6.1.57, 2.6.1.27
   2-Oxoglutarate + L-Phenylalanine <=> L-Glutamate + Phenylpyruvate  (cytosol)
   Genes: BCPNCO_02110 or BCPNCO_09390 or BCPNCO_12185

3. L-Tyrosine:2-oxoglutarate aminotransferase, EC 2.6.1.1
   2-Oxoglutarate + L-Tyrosine <=> L-Glutamate + p-hydroxyphenylpyruvate  (cytosol)
   Genes: BCPNCO_02110 or BCPNCO_09390 or BCPNCO_12185

4. L-Cysteine:2-oxoglutarate aminotransferase, EC 2.6.1.1
   2-Oxoglutarate + L-Cysteine <=> L-Glutamate + Mercaptopyruvate  (cytosol)
   Genes: BCPNCO_02110 or BCPNCO_09390 or BCPNCO_12185

5. L-Cysteate:2-oxoglutarate aminotransferase, EC 2.6.1.1
   2-Oxoglutarate + L-Cysteate <=> L-Glutamate + 3-Sulfopyruvate  (cytosol)
   Genes: BCPNCO_02110 or BCPNCO_09390 or BCPNCO_12185

6. 3-Sulfino-L-alanine:2-oxoglutarate aminotransferase, EC 2.6.1.1
   2-Oxoglutarate + 3-Sulfinoalanine <=> L-Glutamate + 3-Sulfinopyruvate  (cytosol)
   Genes: BCPNCO_02110 or BCPNCO_09390 or BCPNCO_12185

7. L-erythro-4-Hydroxyglutamate:2-oxoglutarate aminotransferase, EC 2.6.1.1
   2-Oxoglutarate + (2S,4R)-2-amino-4-hydroxypentanedioate <=> L-Glutamate + (2R)-2-hydroxy-4-oxopentanedioate  (cytosol)
   Genes: BCPNCO_02110 or BCPNCO_09390 or BCPNCO_12185

8. L-Aspartate ammonia-lyase, EC 4.3.1.1
   L-Aspartate => NH3 + Fumarate  (cytosol)
   Genes: BCPNCO_01520 or BCPNCO_08550

Genes: BCPNCO_02110, BCPNCO_09390, BCPNCO_12185, BCPNCO_01520, BCPNCO_08550

Subsystem: L-glutamate degradation II